Cardiolipin Biosynthesis CL(i-13:0/20:0/21:0/a-21:0) (SMP0246194, PW247954)

Organism: Homo sapiens
Category: Metabolite Pathway / Metabolic

Reactions among these elements:
1. Dihydroxyacetone phosphate + NADH => Glycerol 3-phosphate + NAD; catalyst: Glycerol-3-phosphate dehydrogenase [NAD(+)], cytoplasmic (GPD1)
2. Isotridecanoyl-CoA + Glycerol 3-phosphate => Coenzyme A + LysoPA(i-13:0/0:0); catalyst: Glycerol-3-phosphate acyltransferase (GPAM)

Proteins:
Glycerol-3-phosphate dehydrogenase [NAD(+)], cytoplasmic (GPD1, P21695); 1-Acyl-sn-glycerol-3-phosphate acyltransferase epsilon (AGPAT5, Q9NUQ2); Phosphatidate cytidylyltransferase 2 (CDS2, O95674); CDP-diacylglycerol--glycerol-3-phosphate 3-phosphatidyltransferase, mitochondrial (PGS1, Q32NB8); Phosphatidylglycerophosphatase and protein-tyrosine phosphatase 1 (PTPMT1, Q8WUK0); Cardiolipin synthase (CRLS1, Q9UJA2); Glycerol-3-phosphate acyltransferase

Genes in the diagram:
GPAM

Metabolites:
Coenzyme A; Cytidine monophosphate; Cytidine triphosphate; Dihydroxyacetone phosphate; Eicosanoyl-CoA; Glycerol 3-phosphate; Hydrogen Ion; Isotridecanoyl-CoA; LysoPA(i-13:0/0:0); NAD; NADH; PG(16:0/16:0); Phosphate; Pyrophosphate; Water

Summary:
Cardiolipin (CL) is an important component of the inner mitochondrial membrane where it constitutes about 20% of the total lipid composition. It is essential for the optimal function of numerous enzymes that are involved in mitochondrial energy metabolism (Wikipedia). Cardiolipin biosynthesis occurs mainly in the mitochondria, but there also exists an alternative synthesis route for CDP-diacylglycerol that takes place in the endoplasmic reticulum. This second route may supplement this pathway. All membrane-localized enzymes are coloured dark green in the image. First, dihydroxyacetone phosphate (or glycerone phosphate) from glycolysis is used by the cytosolic enzyme glycerol-3-phosphate dehydrogenase [NAD(+)] to synthesize sn-glycerol 3-phosphate. Second, the mitochondrial outer membrane enzyme glycerol-3-phosphate acyltransferase esterifies an acyl-group to the sn-1 position of sn-glycerol 3-phosphate to form 1-acyl-sn-glycerol 3-phosphate (lysophosphatidic acid or LPA). Third, the enzyme 1-acyl-sn-glycerol-3-phosphate acyltransferase converts LPA into phosphatidic acid (PA or 1,2-diacyl-sn-glycerol 3-phosphate) by esterifying an acyl-group to the sn-2 position of the glycerol backbone. PA is then transferred to the inner mitochondrial membrane to continue cardiolipin synthesis. Fourth, magnesium-dependent phosphatidate cytidylyltransferase catalyzes the conversion of PA into CDP-diacylglycerol. Fifth, CDP-diacylglycerol--glycerol-3-phosphate 3-phosphatidyltransferase synthesizes phosphatidylglycerophosphate (PGP). Sixth, phosphatidylglycerophosphatase and protein-tyrosine phosphatase dephosphorylates PGP to form phosphatidylglycerol (PG). Last, cardiolipin synthase catalyzes the synthesis of cardiolipin by transferring a phosphatidyl group from a second CDP-diacylglycerol to PG. It requires a divalent metal cation cofactor.

References:
PMID 16678169, PMID 21173190, PMID 22409430, PMID 18238778, PMID 16460752, PMID 24549054, PMID 7772607, PMID 14702039, PMID 17974005